One subsystem of AGORA2 Staphylococcus aureus subsp aureus JH9, a genome-scale metabolic model of Staphylococcus aureus subsp aureus JH9, version 2.01: 22 reactions and 26 genes.

1. aldehyde dehydrogenase (aminoacetaldehyde, nad[c]), EC 1.2.1.3
   Aminoacetaldehyde + H2O + NAD+ <-> Glycine + 2 H+ + NADH  (cytosol)
   Genes: SAURJH9_RS11710 or SAURJH9_RS10735

2. acetoin dehydrogenase, EC 1.1.1.5
   (R)-Acetoin + NAD+ -> Diacetyl + H+ + NADH  (cytosol)
   Genes: SAURJH9_RS00595

3. 2-Oxogluterate synthase, EC 1.2.4.2, 1.8.1.4, 2.3.1.61
   CO2 + NADH + Succinyl-CoA -> 2-Oxoglutarate + CoA + NAD+  (cytosol)
   Genes: SAURJH9_RS07840 or SAURJH9_RS07835

4. alcohol dehydrogenase (glycerol), EC 1.1.1.1
   D-Glyceraldehyde + H+ + NADH <-> Glycerol + NAD+  (cytosol)
   Genes: SAURJH9_RS03375 or SAURJH9_RS00710

5. Dihydroxyacetone phosphotransferase, EC 2.7.1.121
   glycerone + Phosphoenolpyruvate -> Dihydroxyacetone phosphate + Pyruvate  (cytosol)
   Genes: SAURJH9_RS03610 or SAURJH9_RS03610 or SAURJH9_RS03605 or SAURJH9_RS03600

6. D-Lactate Dehydrogenase, EC 1.1.1.28
   D-lactate + NAD+ <-> H+ + NADH + Pyruvate  (cytosol)
   Genes: SAURJH9_RS13865 or SAURJH9_RS14055

7. pyruvate formate lyase, EC 2.3.1.54
   CoA + Pyruvate -> Acetyl-CoA + Formate  (cytosol)
   Genes: SAURJH9_RS01095 or SAURJH9_RS01100

8. acetaldehyde dehydrogenase (acetylating), EC 1.2.1.10
   Acetaldehyde + CoA + NAD+ <-> Acetyl-CoA + H+ + NADH  (cytosol)
   Genes: SAURJH9_RS00710

9. Acetyl-CoA:carbon-dioxide ligase (ADP-forming), EC 6.4.1.2
   Acetyl-CoA + Carboxybiotin-carboxyl-carrier protein -> Holocarboxylase (biotin covalent bound to Lys residue of apoC) + Malonyl-CoA  (cytosol)
   Genes: SAURJH9_RS09350 and SAURJH9_RS09345

10. phosphotransacetylase, EC 2.3.1.8
   Acetyl-CoA + phosphate <-> Acetyl phosphate + CoA  (cytosol)
   Genes: SAURJH9_RS03285

11. acetate kinase, EC 2.7.2.1
   Acetate + ATP <-> Acetyl phosphate + ADP  (cytosol)
   Genes: SAURJH9_RS09405

12. acylphosphatase (2), EC 3.6.1.7
   Acetyl phosphate + H2O -> Acetate + H+ + phosphate  (cytosol)
   Genes: SAURJH9_RS07795

13. pyruvate oxidase, EC 1.2.2.2
   H2O + Pyruvate + Ubiquinone-8 -> Acetate + CO2 + Ubiquinol-8  (cytosol)
   Genes: SAURJH9_RS13950 or SAURJH9_RS13950

14. pyruvate decarboxylase, EC 4.1.1.1
   H+ + Pyruvate -> Acetaldehyde + CO2  (cytosol)
   Genes: SAURJH9_RS00905

15. Hydroxyacylglutathione Hydrolase, EC 3.1.2.6
   H2O + (R)-S-lactoylglutathionate(1-) -> Reduced glutathione + H+ + D-lactate  (cytosol)
   Genes: SAURJH9_RS08550

16. D-Lactate dehydrogenase irreversible, EC 1.1.2.4, 1.1.2.5
   2 Ferricytochrome c + D-lactate -> 2 Ferrocytochrome C + 2 H+ + Pyruvate  (cytosol)
   Genes: SAURJH9_RS13865 or SAURJH9_RS14055

17. D-lactate dehydrogenase, EC 1.1.2.4
   D-lactate + Ubiquinone-8 -> Pyruvate + Ubiquinol-8  (cytosol)
   Genes: SAURJH9_RS13865 or SAURJH9_RS14055

18. Lactaldehyde Dehydrogenase, EC 1.2.1.22
   H2O + (S)-lactaldehyde + NAD+ -> 2 H+ + L-lactate + NADH  (cytosol)
   Genes: SAURJH9_RS00805

19. L-Lactate dehydrogenase, irreversible
   2 Ferricytochrome c + L-lactate -> 2 Ferrocytochrome C + 2 H+ + Pyruvate  (cytosol)
   Genes: SAURJH9_RS14285 or SAURJH9_RS01185

20. L-Lactate dehydrogenase (ubiquinone), EC 1.1.2.3
   L-lactate + Ubiquinone-8 -> Pyruvate + Ubiquinol-8  (cytosol)
   Genes: SAURJH9_RS14285 or SAURJH9_RS01185

21. L-Lactate dehydrogenase (menaquinone), EC 1.1.2.3
   L-lactate + Menaquinone 8 -> Menaquinol 8 + Pyruvate  (cytosol)
   Genes: SAURJH9_RS01185 or SAURJH9_RS14285

22. Malic Enzyme (NADP), EC 1.1.1.40
   L-malate + NADP+ -> CO2 + NADPH + Pyruvate  (cytosol)
   Genes: SAURJH9_RS09355

Subsystem: Pyruvate metabolism